Primary bile acid biosynthesis in Gardnerella vaginalis
Subsystem of 2702.348 (emmamglass/Gardnerella_Pangenome), a genome-scale metabolic model of Gardnerella vaginalis. It holds 4 reactions and 4 genes.
The model file names no subsystems; reactions are grouped by the subsystem or pathway that their identifiers have in BiGG, VMH, KEGG or MetaCyc, so a group may be only a fragment of its pathway.
Gene identifiers with a prefix, such as cbb:CLD_2374, appear to be sequence matches in KEGG and can belong to other species.

1. Glycochenodeoxycholate amidohydrolase (rxn02795_c), EC 3.5.1.24
   Glycochenodeoxycholate + H2O ⇌ Chenodiol + Glycine  (cytosol)
   Genes: cbb:CLD_2374 or lsj:LSJ_0788 or btp:D805_0402 or cbf:CLI_2250

2. Glycocholate amidohydrolase (rxn04068_c), EC 3.5.1.24
   Glycocholate + H2O ⇌ Cholate + Glycine  (cytosol)
   Genes: cbb:CLD_2374 or lsj:LSJ_0788 or btp:D805_0402 or cbf:CLI_2250

3. Taurocholate amidohydrolase (rxn02015_c), EC 3.5.1.24
   Taurocholate + H2O ⇌ Taurine + Cholate  (cytosol)
   Genes: cbb:CLD_2374 or lsj:LSJ_0788 or btp:D805_0402 or cbf:CLI_2250

4. chenodeoxycholoyltaurine amidohydrolase (rxn02796_c), EC 3.5.1.24, 3.5.1.74
   Taurochenodeoxycholate + H2O ⇌ Taurine + Chenodiol  (cytosol)
   Genes: cbb:CLD_2374 or lsj:LSJ_0788 or btp:D805_0402 or cbf:CLI_2250

Genes: cbb:CLD_2374, lsj:LSJ_0788, btp:D805_0402, cbf:CLI_2250